AGORA2 Escherichia coli 2785200: Pyrimidine catabolism
Organism: Escherichia coli 2785200
16 reactions and 19 genes.

reaction | equation | compartment | EC | gene rule | PMID
2DOHMC5DPT: ATP:2-deoxy-5-hydroxymethylcytidine-5-diphosphate phosphotransferase | 2-Deoxy-5-hydroxymethylcytidine-5-diphosphate + ATP <=> 2-Deoxy-5-hydroxymethylcytidine-5-triphosphate + ADP | cytosol | - | WP_000963837.1 | -
CSND: Cytosine Deaminase | cytosine + H2O + H+ => Ammonium + uracil | cytosol | 3.5.4.1 | WP_001301240.1 or EC2785200_RS03695 | -
PYNP2r: Pyrimidine-Nucleoside Phosphorylase (Uracil) | phosphate + Uridine <=> alpha-D-Ribose 1-phosphate + uracil | cytosol | 2.4.2.2, 2.4.2.3 | WP_000045180.1 or EC2785200_RS22620 | -
DCTPAH: dCTP aminohydrolase (dUMP-forming) | dCTP + 2 H2O => dUMP + Ammonium + Diphosphate | cytosol | - | WP_000553555.1 or EC2785200_RS13675 | -
NTD1: 5-Nucleotidase (dUMP) | dUMP + H2O => Deoxyuridine + phosphate | cytosol | 3.1.3.5, 3.1.3.89 | EC2785200_RS04395 or EC2785200_RS16580 | -
DHPM1: Dihydropyrimidinase (5, 6-Dihydrouracil) | 5,6-dihydrouracil + H2O => N-carbamoyl-beta-alaninate + H+ | cytosol | 3.5.2.2 | EC2785200_RS24215 or EC2785200_RS05200 | -
DHPM2: Dihydropyrimidinase (Dihydrothymine) | 5,6-dihydrothymine + H2O => 3-Ureidoisobutyrate + H+ | cytosol | 3.5.2.2 | EC2785200_RS05200 or EC2785200_RS24215 | -
DUTPDP: DUTP Diphosphatase | dUTP + H2O => dUMP + H+ + Diphosphate | cytosol | 3.6.1.-, 3.6.1.23, 3.6.1.9 | (WP_000976070.1 or EC2785200_RS21615) or (EC2785200_RS18240 or WP_001510396.1 or WP_001295291.1) | -
MCSNAH1r: 5-Methylcytosine aminohydrolase | 5-Methylcytosine + H2O + H+ => Ammonium + Thymine | cytosol | 3.5.4.1 | EC2785200_RS03695 or WP_001301240.1 | -
TMDPP: Thymidine Phosphorylase | phosphate + Thymidine <=> 2-Deoxy-D-ribose 1-phosphate + Thymine | cytosol | 2.4.2.2, 2.4.2.4 | WP_000477811.1 or EC2785200_RS25740 | -
NTD2: 5-Nucleotidase (UMP) | H2O + UMP => phosphate + Uridine | cytosol | 3.1.3.5 | EC2785200_RS04395 | -
NTD3: 5-Nucleotidase (dCMP) | dCMP + H2O => Deoxycytidine + phosphate | cytosol | 3.1.3.5, 3.1.3.89 | EC2785200_RS04395 | -
DCYTD: Deoxycytidine Deaminase | Deoxycytidine + H2O + H+ => Deoxyuridine + Ammonium | cytosol | 3.5.4.5 | (EC2785200_RS13675 or WP_000553555.1) or EC2785200_RS04640 | -
NTD4: 5-Nucleotidase (CMP) | CMP + H2O => Cytidine + phosphate | cytosol | 3.1.3.5, 3.1.3.91 | EC2785200_RS04395 | -
CYTD: Cytidine Deaminase | Cytidine + H2O + H+ => Ammonium + Uridine | cytosol | 3.5.4.5 | (WP_000553555.1 or EC2785200_RS13675) or EC2785200_RS04640 | -
NTD5: 5-Nucleotidase (dTMP) | dTMP + H2O => phosphate + Thymidine | cytosol | 3.1.3.35, 3.1.3.5, 3.1.3.89 | EC2785200_RS04395 | -

Genes: WP_000963837.1, WP_001301240.1, EC2785200_RS03695, WP_000553555.1, EC2785200_RS13675, EC2785200_RS04640, EC2785200_RS24215, EC2785200_RS05200, WP_000976070.1, EC2785200_RS21615, EC2785200_RS18240, WP_001510396.1, WP_001295291.1, EC2785200_RS04395, EC2785200_RS16580, WP_000045180.1, EC2785200_RS22620, WP_000477811.1, EC2785200_RS25740